Path2Models BMID000000142295: Biosynthesis of ansamycins
Organism: Helicobacter cetorum (strain ATCC BAA-429 / MIT 00-7128)
1 reaction and 1 gene.
The model assigns no subsystems; reactions are grouped by the KEGG pathway of their KEGG reaction, so a group may be only a fragment of its pathway. Arrows are two-way because the pipeline did not curate directions.

reaction | equation | compartment | EC | gene rule | PMID
sedoheptulose-7-phosphate:D-glyceraldehyde-3-phosphate glycolaldehydetransferase | sedoheptulose 7-phosphate(2-) + 1-deoxy-1-imino-D-erythrose 4-phosphate <-> 3-amino-3-deoxy-D-fructose 6-phosphate + D-ribose 5-phosphate | intracellular | 2.2.1.-, 2.2.1.1 | HCW_06830 | -